A KEGG organism pathway
Organism: Thermodesulfovibrio autotrophicus (Prokaryotes > Bacteria > Nitrospirota > Thermodesulfovibrio) (part 3 of 5)
Projected from a reference pathway through KEGG orthologs, so not all of it need apply to this organism.

## Reaction sequence 39 (genes listed for only part of it)
Step 6: 2-C-Methyl-D-erythritol 2,4-cyclodiphosphate <=> 1-Hydroxy-2-methyl-2-butenyl 4-diphosphate. 2-C-Methyl-D-erythritol 2,4-cyclodiphosphate + 2 Reduced ferredoxin <=> 1-Hydroxy-2-methyl-2-butenyl 4-diphosphate + H2O + 2 Oxidized ferredoxin (R08689, EC 1.17.7.1). Catalysed by (E)-4-hydroxy-3-methylbut-2-enyl-diphosphate synthase: ispG (V4D30_06460). Alternatively: 1-Hydroxy-2-methyl-2-butenyl 4-diphosphate + H2O + Oxidized flavodoxin <=> 2-C-Methyl-D-erythritol 2,4-cyclodiphosphate + Reduced flavodoxin (R10859, EC 1.17.7.3). Catalysed by (E)-4-hydroxy-3-methylbut-2-enyl-diphosphate synthase: ispG.
Step 7: 1-Hydroxy-2-methyl-2-butenyl 4-diphosphate <=> Isopentenyl diphosphate. 1-Hydroxy-2-methyl-2-butenyl 4-diphosphate + 2 Reduced ferredoxin + 2 H+ <=> Isopentenyl diphosphate + 2 Oxidized ferredoxin + H2O (R05884, EC 1.17.7.4). Catalysed by 4-hydroxy-3-methylbut-2-en-1-yl diphosphate reductase: ispH (V4D30_09230).
Step 8: Isopentenyl diphosphate <=> Dimethylallyl diphosphate. Reaction R01123. No gene is listed for this step.

## Reaction sequence 40 (genes listed for only part of it)
Step 1: Malonyl-[acyl-carrier protein] <=> Malonyl-[acp] methyl ester. S-Adenosyl-L-methionine + Malonyl-[acyl-carrier protein] <=> S-Adenosyl-L-homocysteine + Malonyl-[acp] methyl ester (R09543, EC 2.1.1.197). Catalysed by malonyl-CoA O-methyltransferase: V4D30_02640.
Step 2: Malonyl-[acp] methyl ester <=> 3-Ketoglutaryl-[acp] methyl ester. Malonyl-[acp] methyl ester + Malonyl-[acyl-carrier protein] <=> 3-Ketoglutaryl-[acp] methyl ester + CO2 + Acyl-carrier protein (R10115, EC 2.3.1.179). Catalysed by 3-oxoacyl-[acyl-carrier-protein] synthase II: fabF, V4D30_02425.
Step 3: 3-Ketoglutaryl-[acp] methyl ester <=> 3-Hydroxyglutaryl-[acp] methyl ester. 3-Ketoglutaryl-[acp] methyl ester + NADPH + H+ <=> 3-Hydroxyglutaryl-[acp] methyl ester + NADP+ (R10116, EC 1.1.1.100). Catalysed by 3-oxoacyl-[acyl-carrier protein] reductase: fabG (V4D30_01330).
Step 4: 3-Hydroxyglutaryl-[acp] methyl ester <=> Enoylglutaryl-[acp] methyl ester. 3-Hydroxyglutaryl-[acp] methyl ester <=> Enoylglutaryl-[acp] methyl ester + H2O (R10117, EC 4.2.1.59). Catalysed by 3-hydroxyacyl-[acyl-carrier-protein] dehydratase: fabZ (V4D30_03645).
Step 5: Enoylglutaryl-[acp] methyl ester <=> Glutaryl-[acp] methyl ester. Reaction R10118. No gene is listed for this step.
Step 6: Glutaryl-[acp] methyl ester <=> 3-Ketopimeloyl-[acp] methyl ester. Glutaryl-[acp] methyl ester + Malonyl-[acyl-carrier protein] <=> 3-Ketopimeloyl-[acp] methyl ester + CO2 + Acyl-carrier protein (R10119, EC 2.3.1.179). Catalysed by 3-oxoacyl-[acyl-carrier-protein] synthase II: fabF, V4D30_02425.
Step 7: 3-Ketopimeloyl-[acp] methyl ester <=> 3-Hydroxypimeloyl-[acp] methyl ester. 3-Ketopimeloyl-[acp] methyl ester + NADPH + H+ <=> 3-Hydroxypimeloyl-[acp] methyl ester + NADP+ (R10120, EC 1.1.1.100). Catalysed by 3-oxoacyl-[acyl-carrier protein] reductase: fabG.
Step 8: 3-Hydroxypimeloyl-[acp] methyl ester <=> Enoylpimeloyl-[acp] methyl ester. 3-Hydroxypimeloyl-[acp] methyl ester <=> Enoylpimeloyl-[acp] methyl ester + H2O (R10121, EC 4.2.1.59). Catalysed by 3-hydroxyacyl-[acyl-carrier-protein] dehydratase: fabZ.
Step 9: Enoylpimeloyl-[acp] methyl ester <=> Pimeloyl-[acyl-carrier protein] methyl ester. Reaction R10122. No gene is listed for this step.
Step 10: Pimeloyl-[acyl-carrier protein] methyl ester <=> Pimeloyl-[acyl-carrier protein]. Reaction R09725. No gene is listed for this step.

## Reaction sequence 41 (genes listed for only part of it)
Step 1: L-Glutamyl-tRNA(Glu) <=> (S)-4-Amino-5-oxopentanoate. Reaction R04109 (hemA), as in step 2 of reaction sequence 33.
Step 2: (S)-4-Amino-5-oxopentanoate <=> 5-Aminolevulinate. Reaction R02272 (hemL), as in step 3 of reaction sequence 33.
Step 3: 5-Aminolevulinate <=> Porphobilinogen. Reaction R00036 (hemB), as in step 4 of reaction sequence 33.
Step 4: Porphobilinogen <=> Hydroxymethylbilane. Reaction R00084 (hemC), as in step 5 of reaction sequence 33.
Step 5: Hydroxymethylbilane <=> Uroporphyrinogen III. Reaction R03165 (cobA), as in step 6 of reaction sequence 33.
Step 6: Uroporphyrinogen III <=> Precorrin 2. 2 S-Adenosyl-L-methionine + Uroporphyrinogen III <=> 2 S-Adenosyl-L-homocysteine + Precorrin 2 (R03194, EC 2.1.1.107). Catalysed by uroporphyrinogen III methyltransferase / synthase: cobA.
Step 7: Precorrin 2 <=> Sirohydrochlorin. Precorrin 2 + NAD+ <=> Sirohydrochlorin + NADH + H+ (R03947, EC 1.3.1.76). Catalysed by precorrin-2 dehydrogenase: V4D30_04735.
Step 8: Sirohydrochlorin <=> Siroheme. Reaction R02864. No gene is listed for this step.

## Reaction sequence 42 (genes listed for only part of it)
Step 1: Sulfur-carrier protein <=> Adenylyl-[sulfur-carrier protein]. Reaction R07459. No gene is listed for this step.
Step 2: Adenylyl-[sulfur-carrier protein] <=> Thiocarboxy-[sulfur-carrier protein]. Reaction R07461. No gene is listed for this step.
Step 3: New starting compound: L-Tyrosine <=> Iminoglycine. L-Tyrosine + S-Adenosyl-L-methionine + Reduced acceptor <=> Iminoglycine + 4-Cresol + 5'-Deoxyadenosine + L-Methionine + Acceptor (R10246, EC 4.1.99.19). Catalysed by 2-iminoacetate synthase: hydG (V4D30_01390).
Step 4: 1-Deoxy-D-xylulose 5-phosphate + Iminoglycine + Thiocarboxy-[sulfur-carrier protein] <=> 2-[(2R,5Z)-2-Carboxy-4-methylthiazol-5(2H)-ylidene]ethyl phosphate. 1-Deoxy-D-xylulose 5-phosphate + Iminoglycine + Thiocarboxy-[sulfur-carrier protein] <=> 2-[(2R,5Z)-2-Carboxy-4-methylthiazol-5(2H)-ylidene]ethyl phosphate + Sulfur-carrier protein + 2 H2O (R10247, EC 2.8.1.10). Catalysed by thiazole synthase: V4D30_09160.
Step 5: 2-[(2R,5Z)-2-Carboxy-4-methylthiazol-5(2H)-ylidene]ethyl phosphate <=> 2-(2-Carboxy-4-methylthiazol-5-yl)ethyl phosphate. Reaction R09977. No gene is listed for this step.
Step 6: New starting compound: Aminoimidazole ribotide <=> 4-Amino-2-methyl-5-(phosphooxymethyl)pyrimidine. Aminoimidazole ribotide + S-Adenosyl-L-methionine <=> 4-Amino-2-methyl-5-(phosphooxymethyl)pyrimidine + 5'-Deoxyadenosine + L-Methionine + Formate + CO (R03472, EC 4.1.99.17). Catalysed by phosphomethylpyrimidine synthase: thiC (V4D30_09150).
Step 7: 4-Amino-2-methyl-5-(phosphooxymethyl)pyrimidine <=> 4-Amino-5-hydroxymethyl-2-methylpyrimidine diphosphate. ATP + 4-Amino-2-methyl-5-(phosphooxymethyl)pyrimidine <=> ADP + 4-Amino-5-hydroxymethyl-2-methylpyrimidine diphosphate (R04509, EC 2.7.4.7). Catalysed by hydroxymethylpyrimidine/phosphomethylpyrimidine kinase: thiD (V4D30_05310).
Step 8: 4-Amino-5-hydroxymethyl-2-methylpyrimidine diphosphate + 2-(2-Carboxy-4-methylthiazol-5-yl)ethyl phosphate <=> Thiamin monophosphate. 4-Amino-5-hydroxymethyl-2-methylpyrimidine diphosphate + 2-(2-Carboxy-4-methylthiazol-5-yl)ethyl phosphate <=> Thiamin monophosphate + Diphosphate + CO2 (R10712, EC 2.5.1.3). Catalysed by thiamine-phosphate pyrophosphorylase: thiE (V4D30_03150), thiE (V4D30_09155).
Step 9: Thiamin monophosphate <=> Thiamin diphosphate. ATP + Thiamin monophosphate <=> ADP + Thiamin diphosphate (R00617, EC 2.7.4.16). Catalysed by thiamine-monophosphate kinase: thiL (V4D30_03915).

## Reaction sequence 43
Step 1: L-Glutamine <=> Carbamoyl phosphate. 2 ATP + L-Glutamine + HCO3- + H2O <=> 2 ADP + Orthophosphate + L-Glutamate + Carbamoyl phosphate (R00575, EC 6.3.5.5). Catalysed by carbamoyl-phosphate synthase large subunit: carB (V4D30_03775); carbamoyl-phosphate synthase small subunit: carA (V4D30_03765).
Step 2: Carbamoyl phosphate <=> N-Carbamoyl-L-aspartate. Carbamoyl phosphate + L-Aspartate <=> Orthophosphate + N-Carbamoyl-L-aspartate (R01397, EC 2.1.3.2). Catalysed by aspartate carbamoyltransferase catalytic subunit: V4D30_03755.
Step 3: N-Carbamoyl-L-aspartate <=> (S)-Dihydroorotate. (S)-Dihydroorotate + H2O <=> N-Carbamoyl-L-aspartate (R01993, EC 3.5.2.3). Catalysed by dihydroorotase: V4D30_03760.
Step 4: (S)-Dihydroorotate <=> Orotate. (S)-Dihydroorotate + NAD+ <=> Orotate + H+ + NADH (R01869, EC 1.3.1.14). Catalysed by dihydroorotate dehydrogenase electron transfer subunit: V4D30_09865; dihydroorotate dehydrogenase (NAD+) catalytic subunit: V4D30_09860.
Step 5: Orotate + 5-Phospho-alpha-D-ribose 1-diphosphate <=> Orotidine 5'-phosphate. Orotidine 5'-phosphate + Diphosphate <=> Orotate + 5-Phospho-alpha-D-ribose 1-diphosphate (R01870, EC 2.4.2.10). Catalysed by orotate phosphoribosyltransferase: pyrE (V4D30_07360).
Step 6: Orotidine 5'-phosphate <=> UMP. Orotidine 5'-phosphate <=> UMP + CO2 (R00965, EC 4.1.1.23). Catalysed by orotidine-5'-phosphate decarboxylase: pyrF (V4D30_07390).

## Reaction sequence 44 (genes listed for only part of it)
Step 1: CO2 <=> CO. Reaction R07157. No gene is listed for this step.
Step 2: From the substrate of step 1: CO2 <=> Formate. Reaction R00134 or R12754. No gene is listed for this step.
Step 3: Formate + Tetrahydrofolate <=> 10-Formyltetrahydrofolate. Reaction R00943 (V4D30_05620), as in step 4 of reaction sequence 18.
Step 4: 10-Formyltetrahydrofolate <=> 5,10-Methenyltetrahydrofolate. Reaction R01655 (folD), as in step 3 of reaction sequence 18.
Step 5: 5,10-Methenyltetrahydrofolate <=> 5,10-Methylenetetrahydrofolate. Reaction R01220 (folD), as in step 2 of reaction sequence 18.
Step 6: 5,10-Methylenetetrahydrofolate <=> 5-Methyltetrahydrofolate. 5-Methyltetrahydrofolate + NAD+ <=> 5,10-Methylenetetrahydrofolate + NADH + H+ (R07168, EC 1.5.1.54). Catalysed by methylenetetrahydrofolate reductase (NADH): V4D30_00190.
Step 7: CO + 5-Methyltetrahydrofolate => Tetrahydrofolate + Acetyl-CoA. 5-Methyltetrahydrofolate + Co(I) corrinoid protein + H+ <=> Methyl-Co(III) corrinoid protein + Tetrahydrofolate (R02289, EC 2.1.1.258). Catalysed by 5-methyltetrahydrofolate corrinoid/iron sulfur protein methyltransferase: V4D30_05225. Then: Acetyl-CoA + Co(I) corrinoid protein + H+ <=> CO + Methyl-Co(III) corrinoid protein + CoA (R08433, EC 2.3.1.169). Catalysed by acetyl-CoA synthase: acsB (V4D30_05210). Alternatively: Tetrahydrofolate + Acetyl-CoA <=> 5-Methyltetrahydrofolate + CoA + CO (R10243, EC 2.1.1.258, 2.3.1.169). Catalysed by acetyl-CoA decarbonylase/synthase, CODH/ACS complex subunit delta: V4D30_05220; acetyl-CoA decarbonylase/synthase, CODH/ACS complex subunit gamma: acsC (V4D30_05215); acetyl-CoA synthase: acsB; 5-methyltetrahydrofolate corrinoid/iron sulfur protein methyltransferase: V4D30_05225.

## Reaction sequence 45 (genes listed for only part of it)
Step 1: L-Aspartate <=> 4-Phospho-L-aspartate. Reaction R00480 (V4D30_08910), as in step 1 of reaction sequence 5.
Step 2: 4-Phospho-L-aspartate <=> L-Aspartate 4-semialdehyde. Reaction R02291 (V4D30_08310), as in step 2 of reaction sequence 5.
Step 3: L-Aspartate 4-semialdehyde <=> L-Homoserine. L-Homoserine + NAD+ <=> L-Aspartate 4-semialdehyde + NADH + H+ (R01773, EC 1.1.1.3). Catalysed by homoserine dehydrogenase: V4D30_05490. Alternatively: L-Homoserine + NADP+ <=> L-Aspartate 4-semialdehyde + NADPH + H+ (R01775, EC 1.1.1.3). Catalysed by homoserine dehydrogenase: V4D30_05490.
Step 4: L-Homoserine <=> O-Succinyl-L-homoserine. Reaction R01777. No gene is listed for this step.
Step 5: O-Succinyl-L-homoserine <=> L-Cystathionine. Reaction R03260. No gene is listed for this step.
Step 6: From the product of step 3: L-Homoserine <=> O-Phospho-L-homoserine. Reaction R01771. No gene is listed for this step.
Step 7: O-Phospho-L-homoserine <=> L-Cystathionine. Reaction R13363. No gene is listed for this step.
Step 8: L-Cystathionine <=> L-Homocysteine. Reaction R01286. No gene is listed for this step.
Step 9: L-Homocysteine <=> L-Methionine. 5-Methyltetrahydropteroyltri-L-glutamate + L-Homocysteine <=> Tetrahydropteroyltri-L-glutamate + L-Methionine (R04405, EC 2.1.1.14). Catalysed by 5-methyltetrahydropteroyltriglutamate--homocysteine methyltransferase: metE (V4D30_05390).

## Reaction sequence 46 (genes listed for only part of it)
Step 1: UDP <=> dUDP. Reaction R02018 (V4D30_05360, V4D30_07935), as in step 7 of reaction sequence 36.
Step 2: dUDP <=> dUTP. Reaction R02331 (ndk), as in step 8 of reaction sequence 36.
Step 3: dUTP <=> dUMP. Reaction R02100. No gene is listed for this step.
Step 4: dUMP <=> dTMP. 5,10-Methylenetetrahydrofolate + dUMP + NADPH + H+ <=> Tetrahydrofolate + dTMP + NADP+ (R06613, EC 2.1.1.148). Catalysed by thymidylate synthase (FAD): thyX (V4D30_01815).
Step 5: dTMP <=> dTDP. ATP + dTMP <=> ADP + dTDP (R02094, EC 2.7.4.9). Catalysed by dTMP kinase: tmk (V4D30_06380).
Step 6: dTDP <=> dTTP. ATP + dTDP <=> ADP + dTTP (R02093, EC 2.7.4.6). Catalysed by nucleoside-diphosphate kinase: ndk.

## Reaction sequence 47 (genes listed for only part of it)
Step 1: Chorismate <=> 3-[(1-Carboxyvinyl)oxy]benzoate. Chorismate <=> 3-[(1-Carboxyvinyl)oxy]benzoate + H2O (R10666, EC 4.2.1.151). Catalysed by chorismate dehydratase: V4D30_09350.
Step 2: 3-[(1-Carboxyvinyl)oxy]benzoate <=> 6-Amino-6-deoxyfutalosine. S-Adenosyl-L-methionine + 3-[(1-Carboxyvinyl)oxy]benzoate + H2O <=> 6-Amino-6-deoxyfutalosine + L-Methionine + HCO3- (R10667, EC 2.5.1.120). Catalysed by aminodeoxyfutalosine synthase: mqnE (V4D30_09385).
Step 3: 6-Amino-6-deoxyfutalosine <=> Futalosine. Reaction R10695. No gene is listed for this step.
Step 4: Futalosine <=> Dehypoxanthine futalosine. Futalosine + H2O <=> Dehypoxanthine futalosine + Hypoxanthine (R08587, EC 3.2.2.26). Catalysed by futalosine hydrolase: V4D30_03835.
Step 5: Dehypoxanthine futalosine <=> Cyclic dehypoxanthine futalosine. Dehypoxanthine futalosine + S-Adenosyl-L-methionine <=> Cyclic dehypoxanthine futalosine + 5'-Deoxyadenosine + L-Methionine (R08588, EC 1.21.98.1). Catalysed by cyclic dehypoxanthinyl futalosine synthase: mqnC (V4D30_09380).
Step 6: Cyclic dehypoxanthine futalosine <=> 1,4-Dihydroxy-6-naphthoate. Cyclic dehypoxanthine futalosine <=> 1,4-Dihydroxy-6-naphthoate + Glycerone (R08589, EC 4.1.99.29). Catalysed by 5,8-dihydroxy-2-naphthoate synthase: V4D30_05270.

## Reaction sequence 48 (genes listed for only part of it)
Step 1: AMP <=> IMP. Reaction R00181. No gene is listed for this step.
Step 2: IMP <=> Inosine. IMP + H2O <=> Inosine + Orthophosphate (R01126, EC 3.1.3.5, 3.1.3.-). Catalysed by 5'/3'-nucleotidase: surE (V4D30_06515); GMP/IMP 5'-nucleotidase: V4D30_07305.
Step 3: From the substrate of step 1: AMP <=> Adenosine. AMP + H2O <=> Adenosine + Orthophosphate (R00183, EC 3.1.3.5). Catalysed by 5'/3'-nucleotidase: surE.
Step 4: Adenosine <=> Inosine. Adenosine + H2O <=> Inosine + Ammonia (R01560, EC 3.5.4.4). Catalysed by purine-nucleoside/S-methyl-5'-thioadenosine phosphorylase / adenosine deaminase: pgeF (V4D30_05025).
Step 5: Inosine <=> Hypoxanthine. Inosine + Orthophosphate <=> Hypoxanthine + alpha-D-Ribose 1-phosphate (R01863, EC 2.4.2.1). Catalysed by purine-nucleoside/S-methyl-5'-thioadenosine phosphorylase / adenosine deaminase: pgeF.
Step 6: Hypoxanthine <=> Xanthine. Reaction R01768 or R01769. No gene is listed for this step.
Step 7: Xanthine <=> Urate. Reaction R02103 or R02107. No gene is listed for this step.

## Reaction sequence 49
Step 1: Chorismate <=> Prephenate (R01715, EC 5.4.99.5). Catalysed by chorismate mutase / prephenate dehydratase: pheA (V4D30_09285).
Step 2: Prephenate <=> 3-(4-Hydroxyphenyl)pyruvate. Prephenate + NAD+ <=> 3-(4-Hydroxyphenyl)pyruvate + CO2 + NADH + H+ (R01728, EC 1.3.1.12). Catalysed by prephenate dehydrogenase: V4D30_09270.
Step 3: 3-(4-Hydroxyphenyl)pyruvate <=> L-Tyrosine. L-Tyrosine + 2-Oxoglutarate <=> 3-(4-Hydroxyphenyl)pyruvate + L-Glutamate (R00734, EC 2.6.1.1, 2.6.1.9). Catalysed by aspartate aminotransferase: V4D30_08855; histidinol-phosphate aminotransferase: hisC.

## Reaction sequence 50
Step 1: Dimethylallyl diphosphate + Isopentenyl diphosphate <=> Geranyl diphosphate. Dimethylallyl diphosphate + Isopentenyl diphosphate <=> Diphosphate + Geranyl diphosphate (R01658, EC 2.5.1.1). Catalysed by geranylgeranyl diphosphate synthase, type II: V4D30_06745.
Step 2: Geranyl diphosphate + Isopentenyl diphosphate <=> trans,trans-Farnesyl diphosphate. Geranyl diphosphate + Isopentenyl diphosphate <=> Diphosphate + trans,trans-Farnesyl diphosphate (R02003, EC 2.5.1.10). Catalysed by geranylgeranyl diphosphate synthase, type II: V4D30_06745.
Step 3: trans,trans-Farnesyl diphosphate + Isopentenyl diphosphate <=> Geranylgeranyl diphosphate. trans,trans-Farnesyl diphosphate + Isopentenyl diphosphate <=> Diphosphate + Geranylgeranyl diphosphate (R02061, EC 2.5.1.29). Catalysed by geranylgeranyl diphosphate synthase, type II: V4D30_06745.

## Reaction sequence 51 (genes listed for only part of it)
Step 1: D-Ribulose 5-phosphate <=> D-Arabinose 5-phosphate. D-Arabinose 5-phosphate <=> D-Ribulose 5-phosphate (R01530, EC 5.3.1.13). Catalysed by arabinose-5-phosphate isomerase: V4D30_06310.
Step 2: D-Arabinose 5-phosphate <=> 3-Deoxy-D-manno-octulosonate 8-phosphate. 3-Deoxy-D-manno-octulosonate 8-phosphate + Orthophosphate <=> Phosphoenolpyruvate + D-Arabinose 5-phosphate + H2O (R03254, EC 2.5.1.55). Catalysed by 2-dehydro-3-deoxyphosphooctonate aldolase (KDO 8-P synthase): kdsA (V4D30_05520).
Step 3: 3-Deoxy-D-manno-octulosonate 8-phosphate <=> 3-Deoxy-D-manno-octulosonate. Reaction R03350. No gene is listed for this step.
Step 4: 3-Deoxy-D-manno-octulosonate <=> CMP-3-deoxy-D-manno-octulosonate. CTP + 3-Deoxy-D-manno-octulosonate <=> Diphosphate + CMP-3-deoxy-D-manno-octulosonate (R03351, EC 2.7.7.38). Catalysed by 3-deoxy-manno-octulosonate cytidylyltransferase (CMP-KDO synthetase): kdsB (V4D30_08060).

## Reaction sequence 52 (genes listed for only part of it)
Step 1: Sedoheptulose 7-phosphate <=> D-glycero-beta-D-manno-Heptose 7-phosphate (R05645, EC 5.3.1.28). Catalysed by D-sedoheptulose 7-phosphate isomerase: V4D30_04020.
Step 2: D-glycero-beta-D-manno-Heptose 7-phosphate <=> D-glycero-beta-D-manno-Heptose 1,7-bisphosphate. ATP + D-glycero-beta-D-manno-Heptose 7-phosphate <=> ADP + D-glycero-beta-D-manno-Heptose 1,7-bisphosphate (R05646, EC 2.7.1.167). Catalysed by D-glycero-beta-D-manno-heptose-7-phosphate kinase: rfaE1 (V4D30_07750).
Step 3: D-glycero-beta-D-manno-Heptose 1,7-bisphosphate <=> D-glycero-beta-D-manno-Heptose 1-phosphate. Reaction R05647. No gene is listed for this step.
Step 4: D-glycero-beta-D-manno-Heptose 1-phosphate <=> ADP-D-glycero-beta-D-manno-heptose. Reaction R05644. No gene is listed for this step.
Step 5: ADP-D-glycero-beta-D-manno-heptose <=> ADP-L-glycero-beta-D-manno-heptose (R05176, EC 5.1.3.20). Catalysed by ADP-L-glycero-D-manno-heptose 6-epimerase: rfaD (V4D30_06765).

## Reaction sequence 53 (genes listed for only part of it)
Step 1: Pyruvate <=> (R)-2-Methylmalate. Reaction R07399. No gene is listed for this step.
Step 2: (R)-2-Methylmalate <=> 2-Methylmaleate. (R)-2-Methylmalate <=> 2-Methylmaleate + H2O (R03896, EC 4.2.1.35). Catalysed by 3-isopropylmalate/(R)-2-methylmalate dehydratase large subunit: leuC; 3-isopropylmalate/(R)-2-methylmalate dehydratase small subunit: leuD.
Step 3: 2-Methylmaleate <=> D-erythro-3-Methylmalate. 2-Methylmaleate + H2O <=> D-erythro-3-Methylmalate (R03898, EC 4.2.1.35). Catalysed by 3-isopropylmalate/(R)-2-methylmalate dehydratase large subunit: leuC; 3-isopropylmalate/(R)-2-methylmalate dehydratase small subunit: leuD.
Step 4: D-erythro-3-Methylmalate <=> 2-Oxobutanoate. 2-Oxobutanoate + CO2 + NADH + H+ <=> D-erythro-3-Methylmalate + NAD+ (R00994, EC 1.1.1.85). Catalysed by 3-isopropylmalate dehydrogenase: V4D30_08305.

## Reaction sequence 54 (genes listed for only part of it)
Step 1: Octanoyl-[acp] <=> [Lipoyl-carrier protein E2]-N6-octanoyl-L-lysine. Reaction R12427. No gene is listed for this step.
Step 2: [Lipoyl-carrier protein E2]-N6-octanoyl-L-lysine <=> Enzyme N6-(dihydrolipoyl)lysine. [Lipoyl-carrier protein E2]-N6-octanoyl-L-lysine + [Fe-S] cluster scaffold protein carrying a [4Fe-4S]2+ cluster + 2 S-Adenosyl-L-methionine + 2 Reduced [2Fe-2S] ferredoxin + 8 H+ <=> Enzyme N6-(dihydrolipoyl)lysine + [Fe-S] cluster scaffold protein + 2 Hydrogen sulfide + 4 Fe2+ + 2 L-Methionine + 2 5'-Deoxyadenosine + 2 Oxidized [2Fe-2S] ferredoxin (R12423, EC 2.8.1.8). Catalysed by lipoyl synthase: lipA (V4D30_05475).
Step 3: From the substrate of step 1: Octanoyl-[acp] <=> [Glycine cleavage system H]-N6-octanoyl-L-lysine. Octanoyl-[acp] + Glycine cleavage system H <=> [Glycine cleavage system H]-N6-octanoyl-L-lysine + Acyl-carrier protein (R12428, EC 2.3.1.181). Catalysed by lipoyl(octanoyl) transferase: V4D30_03660.
Step 4: [Glycine cleavage system H]-N6-octanoyl-L-lysine <=> Dihydrolipoylprotein. [Glycine cleavage system H]-N6-octanoyl-L-lysine + [Fe-S] cluster scaffold protein carrying a [4Fe-4S]2+ cluster + 2 S-Adenosyl-L-methionine + 2 Reduced [2Fe-2S] ferredoxin + 8 H+ <=> Dihydrolipoylprotein + [Fe-S] cluster scaffold protein + 2 Hydrogen sulfide + 4 Fe2+ + 2 L-Methionine + 2 5'-Deoxyadenosine + 2 Oxidized [2Fe-2S] ferredoxin (R12424, EC 2.8.1.8). Catalysed by lipoyl synthase: lipA.

## Reaction sequence 55 (genes listed for only part of it)
Step 1: 5-(2-Hydroxyethyl)-4-methylthiazole <=> 4-Methyl-5-(2-phosphooxyethyl)thiazole. Reaction R04448. No gene is listed for this step.
Step 2: New starting compound: 4-Amino-5-hydroxymethyl-2-methylpyrimidine <=> 4-Amino-2-methyl-5-(phosphooxymethyl)pyrimidine. ATP + 4-Amino-5-hydroxymethyl-2-methylpyrimidine <=> ADP + 4-Amino-2-methyl-5-(phosphooxymethyl)pyrimidine (R03471, EC 2.7.1.49). Catalysed by hydroxymethylpyrimidine/phosphomethylpyrimidine kinase: thiD.
Step 3: 4-Amino-2-methyl-5-(phosphooxymethyl)pyrimidine <=> 4-Amino-5-hydroxymethyl-2-methylpyrimidine diphosphate. Reaction R04509 (thiD), as in step 7 of reaction sequence 42.
Step 4: 4-Amino-5-hydroxymethyl-2-methylpyrimidine diphosphate + 4-Methyl-5-(2-phosphooxyethyl)thiazole <=> Thiamin monophosphate. 4-Amino-5-hydroxymethyl-2-methylpyrimidine diphosphate + 4-Methyl-5-(2-phosphooxyethyl)thiazole <=> Diphosphate + Thiamin monophosphate (R03223, EC 2.5.1.3). Catalysed by thiamine-phosphate pyrophosphorylase: thiE.

## Reaction sequence 56 (genes listed for only part of it)
Step 1: L-Methionine <=> S-Adenosyl-L-methionine. Orthophosphate + Diphosphate + S-Adenosyl-L-methionine <=> ATP + L-Methionine + H2O (R00177, EC 2.5.1.6). Catalysed by S-adenosylmethionine synthetase: metK (V4D30_08315).
Step 2: S-Adenosyl-L-methionine <=> S-Adenosyl-L-homocysteine. Reaction R04858. No gene is listed for this step.
Step 3: S-Adenosyl-L-homocysteine <=> L-Homocysteine. S-Adenosyl-L-homocysteine + H2O <=> Adenosine + L-Homocysteine (R00192, EC 3.13.2.1). Catalysed by adenosylhomocysteinase: ahcY (V4D30_08320).
Step 4: L-Serine + L-Homocysteine <=> L-Cystathionine. Reaction R01290. No gene is listed for this step.

## Reaction sequence 57 (genes listed for only part of it)
Step 1: L-Arginine <=> Agmatine. Reaction R00566. No gene is listed for this step.
Step 2: Agmatine <=> Putrescine. Reaction R01157. No gene is listed for this step.
Step 3: New starting compound: S-Adenosyl-L-methionine <=> S-Adenosylmethioninamine. S-Adenosyl-L-methionine + H+ <=> S-Adenosylmethioninamine + CO2 (R00178, EC 4.1.1.50). Catalysed by S-adenosylmethionine decarboxylase: speD (V4D30_06870).
Step 4: S-Adenosylmethioninamine + Putrescine <=> Spermidine. S-Adenosylmethioninamine + Putrescine <=> 5'-Methylthioadenosine + Spermidine (R01920, EC 2.5.1.16). Catalysed by spermidine synthase: speE (V4D30_06865), speE (V4D30_09295).

## Reaction sequence 58 (genes listed for only part of it)
Step 1: D-Galactose <=> alpha-D-Galactose. Reaction R10619. No gene is listed for this step.
Step 2: alpha-D-Galactose <=> alpha-D-Galactose 1-phosphate. Reaction R01092. No gene is listed for this step.
Step 3: alpha-D-Galactose 1-phosphate + UDP-glucose <=> UDP-alpha-D-galactose + D-Glucose 1-phosphate. UDP-glucose + alpha-D-Galactose 1-phosphate <=> D-Glucose 1-phosphate + UDP-alpha-D-galactose (R00955, EC 2.7.7.12). Catalysed by UDPglucose--hexose-1-phosphate uridylyltransferase: galT (V4D30_06555).
Step 4: UDP-alpha-D-galactose <=> UDP-glucose. UDP-glucose <=> UDP-alpha-D-galactose (R00291, EC 5.1.3.2). Catalysed by UDP-glucose 4-epimerase: galE (V4D30_01225).

## Reaction sequence 59
Step 1: Starch <=> D-Glucose 1-phosphate. Starch + Orthophosphate <=> Amylose + D-Glucose 1-phosphate (R02111, EC 2.4.1.1). Catalysed by glycogen phosphorylase: glgP (V4D30_05275); 4-alpha-glucanotransferase: malQ (V4D30_08370).
Step 2: D-Glucose 1-phosphate <=> D-Glucose 6-phosphate (R08639, EC 5.4.2.2). Catalysed by phosphomannomutase / phosphoglucomutase: V4D30_03625.

## Reaction sequence 60 (genes listed for only part of it)
Step 1: GMP <=> Guanosine. GMP + H2O <=> Guanosine + Orthophosphate (R01227, EC 3.1.3.5, 3.1.3.-). Catalysed by 5'/3'-nucleotidase: surE; GMP/IMP 5'-nucleotidase: V4D30_07305.
Step 2: Guanosine <=> Guanine. Guanosine + Orthophosphate <=> Guanine + alpha-D-Ribose 1-phosphate (R02147, EC 2.4.2.1, 2.4.2.15). Catalysed by purine-nucleoside/S-methyl-5'-thioadenosine phosphorylase / adenosine deaminase: pgeF; guanosine phosphorylase: mtnP (V4D30_01725).
Step 3: Guanine <=> Xanthine. Reaction R01676. No gene is listed for this step.
Step 4: Xanthine <=> Urate. Reaction R02103 or R02107. No gene is listed for this step.

## Reaction sequence 61 (genes listed for only part of it)
Step 1: UDP-N-acetyl-alpha-D-glucosamine <=> UDP-N-acetyl-2-amino-2-deoxy-D-glucuronate. UDP-N-acetyl-alpha-D-glucosamine + 2 NAD+ + H2O <=> UDP-N-acetyl-2-amino-2-deoxy-D-glucuronate + 2 NADH + 2 H+ (R00421, EC 1.1.1.136). Catalysed by UDP-N-acetyl-D-glucosamine/UDP-N-acetyl-D-galactosamine dehydrogenase: V4D30_01300; UDP-N-acetyl-D-glucosamine dehydrogenase: V4D30_01220.
Step 2: UDP-N-acetyl-2-amino-2-deoxy-D-glucuronate <=> UDP-N-acetyl-D-galactosaminuronic acid. Reaction R08706. No gene is listed for this step.
Step 3: From the substrate of step 1: UDP-N-acetyl-alpha-D-glucosamine <=> UDP-N-acetyl-D-galactosamine. Reaction R00418. No gene is listed for this step.
Step 4: UDP-N-acetyl-D-galactosamine <=> UDP-N-acetyl-D-galactosaminuronic acid. UDP-N-acetyl-D-galactosamine + 2 NAD+ + H2O <=> UDP-N-acetyl-D-galactosaminuronic acid + 2 NADH + 2 H+ (R06894, EC 1.1.1.-). Catalysed by UDP-N-acetyl-D-glucosamine/UDP-N-acetyl-D-galactosamine dehydrogenase: V4D30_01300.

## Further reactions
Acetoacetyl-[acp] <=> (3R)-3-Hydroxybutanoyl-[acyl-carrier protein]. (3R)-3-Hydroxybutanoyl-[acyl-carrier protein] + NADP+ <=> Acetoacetyl-[acp] + NADPH + H+ (R04533, EC 1.1.1.100). Catalysed by 3-oxoacyl-[acyl-carrier protein] reductase: fabG.
(3R)-3-Hydroxybutanoyl-[acyl-carrier protein] <=> But-2-enoyl-[acyl-carrier protein]. (3R)-3-Hydroxybutanoyl-[acyl-carrier protein] <=> But-2-enoyl-[acyl-carrier protein] + H2O (R04428, EC 4.2.1.59). Catalysed by 3-hydroxyacyl-[acyl-carrier-protein] dehydratase: fabZ.
Butyryl-[acp] + Malonyl-[acyl-carrier protein] <=> 3-Oxohexanoyl-[acp]. Butyryl-[acp] + Malonyl-[acyl-carrier protein] <=> 3-Oxohexanoyl-[acp] + CO2 + Acyl-carrier protein (R04952, EC 2.3.1.179). Catalysed by 3-oxoacyl-[acyl-carrier-protein] synthase II: fabF, V4D30_02425.
3-Oxohexanoyl-[acp] <=> (3R)-3-Hydroxyhexanoyl-[acyl-carrier protein]. (3R)-3-Hydroxyhexanoyl-[acyl-carrier protein] + NADP+ <=> 3-Oxohexanoyl-[acp] + NADPH + H+ (R04953, EC 1.1.1.100). Catalysed by 3-oxoacyl-[acyl-carrier protein] reductase: fabG.
(3R)-3-Hydroxyhexanoyl-[acyl-carrier protein] <=> trans-Hex-2-enoyl-[acp]. (3R)-3-Hydroxyhexanoyl-[acyl-carrier protein] <=> trans-Hex-2-enoyl-[acp] + H2O (R04954, EC 4.2.1.59). Catalysed by 3-hydroxyacyl-[acyl-carrier-protein] dehydratase: fabZ.
Hexanoyl-[acp] + Malonyl-[acyl-carrier protein] <=> 3-Oxooctanoyl-[acp]. Hexanoyl-[acp] + Malonyl-[acyl-carrier protein] <=> 3-Oxooctanoyl-[acp] + CO2 + Acyl-carrier protein (R04957, EC 2.3.1.179). Catalysed by 3-oxoacyl-[acyl-carrier-protein] synthase II: fabF, V4D30_02425.
3-Oxooctanoyl-[acp] <=> (3R)-3-Hydroxyoctanoyl-[acyl-carrier protein]. (3R)-3-Hydroxyoctanoyl-[acyl-carrier protein] + NADP+ <=> 3-Oxooctanoyl-[acp] + NADPH + H+ (R04536, EC 1.1.1.100). Catalysed by 3-oxoacyl-[acyl-carrier protein] reductase: fabG.
(3R)-3-Hydroxyoctanoyl-[acyl-carrier protein] <=> trans-Oct-2-enoyl-[acp]. (3R)-3-Hydroxyoctanoyl-[acyl-carrier protein] <=> trans-Oct-2-enoyl-[acp] + H2O (R04537, EC 4.2.1.59). Catalysed by 3-hydroxyacyl-[acyl-carrier-protein] dehydratase: fabZ.
Octanoyl-[acp] + Malonyl-[acyl-carrier protein] <=> 3-Oxodecanoyl-[acp]. Octanoyl-[acp] + Malonyl-[acyl-carrier protein] <=> 3-Oxodecanoyl-[acp] + CO2 + Acyl-carrier protein (R04960, EC 2.3.1.179). Catalysed by 3-oxoacyl-[acyl-carrier-protein] synthase II: fabF, V4D30_02425.
3-Oxodecanoyl-[acp] <=> (3R)-3-Hydroxydecanoyl-[acyl-carrier protein]. (3R)-3-Hydroxydecanoyl-[acyl-carrier protein] + NADP+ <=> 3-Oxodecanoyl-[acp] + NADPH (R04534, EC 1.1.1.100). Catalysed by 3-oxoacyl-[acyl-carrier protein] reductase: fabG.
(3R)-3-Hydroxydecanoyl-[acyl-carrier protein] <=> trans-Dec-2-enoyl-[acp]. (3R)-3-Hydroxydecanoyl-[acyl-carrier protein] <=> trans-Dec-2-enoyl-[acp] + H2O (R04535, EC 4.2.1.59). Catalysed by 3-hydroxyacyl-[acyl-carrier-protein] dehydratase: fabZ.
Decanoyl-[acp] + Malonyl-[acyl-carrier protein] <=> 3-Oxododecanoyl-[acp]. Decanoyl-[acp] + Malonyl-[acyl-carrier protein] <=> 3-Oxododecanoyl-[acp] + CO2 + Acyl-carrier protein (R04963, EC 2.3.1.179). Catalysed by 3-oxoacyl-[acyl-carrier-protein] synthase II: fabF, V4D30_02425.
3-Oxododecanoyl-[acp] <=> (3R)-3-Hydroxydodecanoyl-[acyl-carrier protein]. (3R)-3-Hydroxydodecanoyl-[acyl-carrier protein] + NADP+ <=> 3-Oxododecanoyl-[acp] + NADPH + H+ (R04964, EC 1.1.1.100). Catalysed by 3-oxoacyl-[acyl-carrier protein] reductase: fabG.
(3R)-3-Hydroxydodecanoyl-[acyl-carrier protein] <=> trans-Dodec-2-enoyl-[acp]. (3R)-3-Hydroxydodecanoyl-[acyl-carrier protein] <=> trans-Dodec-2-enoyl-[acp] + H2O (R04965, EC 4.2.1.59). Catalysed by 3-hydroxyacyl-[acyl-carrier-protein] dehydratase: fabZ.
Dodecanoyl-[acyl-carrier protein] + Malonyl-[acyl-carrier protein] <=> 3-Oxotetradecanoyl-[acp]. Dodecanoyl-[acyl-carrier protein] + Malonyl-[acyl-carrier protein] <=> 3-Oxotetradecanoyl-[acp] + CO2 + Acyl-carrier protein (R04726, EC 2.3.1.179). Catalysed by 3-oxoacyl-[acyl-carrier-protein] synthase II: fabF, V4D30_02425.

Name of this pathway: Metabolic pathways - Thermodesulfovibrio autotrophicus
KEGG pathway taut01100
